One subsystem of . (ModelSEED/MicrobiomeNotebooks), a genome-scale metabolic model of Blautia wexlerae DSM 19850: 17 reactions and 12 genes.
The model file names no subsystems; reactions are grouped by the subsystem or pathway that their identifiers have in BiGG, VMH, KEGG or MetaCyc, so a group may be only a fragment of its pathway.

reaction | equation | compartment | EC | gene rule | PMID
carbon monoxide dehydrogenase/acetyl-CoA synthase (CODH/ACS) | CoA + CO + 5-Methyl-H4MPT → Acetyl-CoA + H+ + H4MPT | cytosol | 1.2.7.4, 1.2.99.2, 2.1.1.- | NMGHJI_13455 or NMGHJI_13460 | -
rxn11858 | 2-Oxoadipate + H2O + Acetyl-CoA → (R)-(homo)2citrate + CoA + H+ | cytosol | 4.1.3.- | - | -
(R)-(homo)2citrate dehydratase | (R)-(homo)2citrate → H2O + cis-(homo)2aconitate | cytosol | 4.2.1.114 | - | -
cis-(homo)2aconitate hydrolase | cis-(homo)2aconitate + H2O → (-)threo-iso(homo)2citrate | cytosol | 4.2.1.114 | - | -
S-(hydroxymethyl)glutathione synthase | GSH + Formaldehyde ⇌ S-(Hydroxymethyl)glutathione | cytosol | 4.4.1.22 | - | -
(R)-(homo)3citrate dehydratase | (R)-(homo)3citrate → H2O + cis-(homo)3aconitate | cytosol | 4.2.1.114 | - | -
cis-(homo)3aconitate hydrolase | cis-(homo)3aconitate + H2O → (-)threo-iso(homo)3citrate | cytosol | 4.2.1.114 | - | -
7-mercaptoheptanoylthreonine synthase | ATP + L-Threonine + 7-mercaptoheptanoic acid → ADP + Phosphate + H+ + 7-mercaptoheptanoylthreonine | cytosol | - | - | -
coenzyme b synthatse | 7-mercaptoheptanoylthreonine + ATP → ADP + HTP | cytosol | 2.7.1.- | - | -
(2S)-lactyl-2-diphospho-5'-guanosine:7,8-didemethyl-8-hydroxy-5-deazariboflavin lactylphosphotransferase | 7,8-didemethyl-8-hydroxy-5-deazariboflavin + lactyl-(2)-diphospho-(5')-guanosine → H+ + GMP + 10-[(2S,3S,4R)-5-{[(1S)-1-carboxylatoethyl phosphonato]oxy}-2,3,4-trihydroxypentyl]-8-hydroxy- 2,4-dioxo-2H,3H,4H,10H-pyrimido[4,5-b]quinolin-3-ide | cytosol | 2.7.8.28 | - | -
L-glutamate:coenzyme F420-0 ligase (GDP-forming) | 10-[(2S,3S,4R)-5-{[(1S)-1-carboxylatoethyl phosphonato]oxy}-2,3,4-trihydroxypentyl]-8-hydroxy- 2,4-dioxo-2H,3H,4H,10H-pyrimido[4,5-b]quinolin-3-ide + L-Glutamate + GTP → Coenzyme F420-1 + Phosphate + GDP + H+ | cytosol | 6.3.2.31 | - | -
L-glutamate:coenzyme F420-1 ligase (GDP-forming) | L-Glutamate + GTP + Coenzyme F420-1 → Phosphate + GDP + H+ + Coenzyme F420 | cytosol | 6.3.2.34 | - | -
Hydrogen:Coenzyme F420 oxidoreductase | Coenzyme F420 + H2 ⇌ Reduced coenzyme F420 | cytosol | 1.12.98.1 | NMGHJI_19275 | -
L-glutamate:coenzyme gamma-F420-2 (ADP-forming) | ATP + L-Glutamate + Coenzyme F420 → ADP + Phosphate + H+ + 5-O-({[(2S)-1-{[(1S)-1-carboxylato-4-{[(1S)-1-carboxylato-4-{[(1S)-1,3-dicarboxylatopropyl]amino}-4-oxobutyl]amino}-4-oxobutyl]amino}-1-oxopropan-2-yl]oxy}phosphinato)-1-deoxy-1-(8-hydroxy-2,4-dioxo-2H-pyrimido[4,5-b]quinolin-3-id-10(4H)-yl)-D-ribitol | cytosol | 6.3.2.32 | - | -
ATP:D-fructose-6-phosphate 1-phosphotransferase | ATP + D-fructose-6-phosphate → ADP + H+ + D-fructose-1,6-bisphosphate | cytosol | 2.7.1.11 | NMGHJI_00415 or NMGHJI_01645 or NMGHJI_04370 or NMGHJI_11595 or NMGHJI_21350 | -
D-Fructose-1,6-bisphosphate 1-phosphohydrolase | H2O + D-fructose-1,6-bisphosphate → Phosphate + D-fructose-6-phosphate | cytosol | 3.1.3.11 | NMGHJI_04960 | -
D-fructose-1,6-bisphosphate D-glyceraldehyde-3-phosphate-lyase (glycerone-phosphate-forming) | D-fructose-1,6-bisphosphate ⇌ Glycerone-phosphate + Glyceraldehyde3-phosphate | cytosol | 4.1.2.13 | NMGHJI_04600 or NMGHJI_21295 or NMGHJI_21325 | -

Subsystem: Methane metabolism